Pathway: Peptidoglycan biosynthesis - Vibrio sp. VB16
KEGG pathway viv00550
Organism: Vibrio sp. VB16 (Prokaryotes > Bacteria > other Gammaproteobacteria > Vibrio)
Genes are placed on KEGG's reference pathway by orthology. The organism may not use every step.
Only part of this genome's gene assignments is listed here.
Class: Metabolism > Glycan biosynthesis and metabolism

[Reactions]
UDP-N-acetyl-alpha-D-glucosamine => UDP-N-acetyl-3-(1-carboxyvinyl)-D-glucosamine. Phosphoenolpyruvate + UDP-N-acetyl-alpha-D-glucosamine <=> UDP-N-acetyl-3-(1-carboxyvinyl)-D-glucosamine + Orthophosphate (R00660, EC 2.5.1.7). Catalysed by UDP-N-acetylglucosamine 1-carboxyvinyltransferase: murA (IUZ65_014765).
MurAc(oyl-L-Ala-D-gamma-Glu-L-Lys-D-Ala-D-Ala)-diphospho-undecaprenol => Undecaprenyl-diphospho-N-acetylmuramoyl-(N-acetylglucosamine)-L-alanyl-gamma-D-glutamyl-L-lysyl-D-alanyl-D-alanine. MurAc(oyl-L-Ala-D-gamma-Glu-L-Lys-D-Ala-D-Ala)-diphospho-undecaprenol + UDP-N-acetyl-alpha-D-glucosamine <=> Undecaprenyl-diphospho-N-acetylmuramoyl-(N-acetylglucosamine)-L-alanyl-gamma-D-glutamyl-L-lysyl-D-alanyl-D-alanine + UDP (R05662, EC 2.4.1.227). Catalysed by UDP-N-acetylglucosamine--N-acetylmuramyl-(pentapeptide) pyrophosphoryl-undecaprenol N-acetylglucosamine transferase: murG (IUZ65_014020).
Undecaprenyl-diphospho-N-acetylmuramoyl-L-alanyl-D-glutamyl-meso-2,6-diaminopimeloyl-D-alanyl-D-alanine => Undecaprenyl-diphospho-N-acetylmuramoyl-(N-acetylglucosamine)-L-alanyl-D-glutamyl-meso-2,6-diaminopimeloyl-D-alanyl-D-alanine. Undecaprenyl-diphospho-N-acetylmuramoyl-L-alanyl-D-glutamyl-meso-2,6-diaminopimeloyl-D-alanyl-D-alanine + UDP-N-acetyl-alpha-D-glucosamine <=> Undecaprenyl-diphospho-N-acetylmuramoyl-(N-acetylglucosamine)-L-alanyl-D-glutamyl-meso-2,6-diaminopimeloyl-D-alanyl-D-alanine + UDP (R05032, EC 2.4.1.227). Catalysed by UDP-N-acetylglucosamine--N-acetylmuramyl-(pentapeptide) pyrophosphoryl-undecaprenol N-acetylglucosamine transferase: murG.

[Other genes on the map]
rodA (IUZ65_012735): peptidoglycan glycosyltransferase [K05837; EC 2.4.99.28]
IUZ65_012745: serine hydrolase [K07258; EC 3.4.16.4]
